One subsystem of m9-EX_glc_e7.44-controlContext_Model (extrevaro/e-merlin), a genome-scale metabolic model of Pseudomonas putida KT2440: 8 reactions and 11 genes.
The model file names no subsystems; reactions are grouped by the subsystem or pathway that their identifiers have in BiGG, VMH, KEGG or MetaCyc, so a group may be only a fragment of its pathway.

1. Arsenite transporter via proton antiport  periplasm
   Arsenite [cytosol] + H+ [periplasm] => Arsenite [periplasm] + H+ [cytosol]
   Genes: PP_1929 or PP_2717

2. Chromate reductase
   Chromate + 2 H+ + 2 O2 + 2 NADH => Chromite + 2 Hydrogen peroxide + Superoxide anion + 2 NAD+  (cytosol)
   Genes: PP_4138

3. Chromate reductase
   Chromate + 2 H+ + 2 O2 + 2 NADPH => Chromite + 2 Hydrogen peroxide + Superoxide anion + 2 NADP+  (cytosol)
   Genes: PP_4138

4. Copper  Cu2  transport out via proton antiport  periplasm
   Copper [cytosol] + H+ [periplasm] + Potassium [periplasm] => Copper [periplasm] + H+ [cytosol] + Potassium [cytosol]
   Genes: PP_0026

5. Lead  Pb2  ABC transporter  efflux  periplasm
   ATP C10H12N5O13P3 [cytosol] + H2O [cytosol] + Pb2 [cytosol] => ADP C10H12N5O10P2 [cytosol] + H+ [cytosol] + Pb2 [periplasm] + Phosphate [cytosol]
   Genes: PP_5139

6. Antimonite transporter via proton antiport  periplasm
   H+ [periplasm] + Antimonite [cytosol] => H+ [cytosol] + Antimonite [periplasm]
   Genes: PP_1929 or PP_2717

7. Zinc  Zn2  transport out via proton antiport  cytosolexternal
   H+ [periplasm] + Zinc [cytosol] => H+ [cytosol] + Zinc [extracellular space]
   Genes: (PP_0043 and PP_0044 and PP_0045) or (PP_2408 and PP_2409 and PP_2410)

8. Zinc  Zn2  transport out via proton antiport  periplasmexternal
   H+ [periplasm] + Zinc [periplasm] => H+ [cytosol] + Zinc [extracellular space]
   Genes: (PP_0043 and PP_0044 and PP_0045) or (PP_2408 and PP_2409 and PP_2410)

Genes: PP_1929, PP_2717, PP_4138, PP_0026, PP_5139, PP_0043, PP_0044, PP_0045, PP_2408, PP_2409, PP_2410

Subsystem: Heavy Metal Tolerance